Pyrimidine metabolism in an organism or community that the file does not name
Subsystem of BOFsensitivity_HTf1 (jdtibochab/sensitivityAnalysis), a genome-scale metabolic model of an organism or community that the file does not name. It holds 75 reactions and 34 genes.

1. ATP:CDP phosphotransferase, mitochondria, EC 2.7.4.6
   ATP + CDP => ADP + CTP  (mitochondria)
   Genes: (maker_Scaffold_431-augustus-gene-0.25) or (maker_Scaffold_1758-augustus-gene-0.14)
   Note: Enzyme present in Chlorella related with the enzyme 2.7.1.1, enzyme studied in Chlorella protothecoides under stress conditions in heterotrophic-CuII

2. ATP:CMP phosphotransferase, EC 2.7.4.14
   ATP + CMP => ADP + CDP  (cytoplasm)
   Genes: maker_Scaffold_123-augustus-gene-0.233

3. ATP:CDP phosphotransferase, EC 2.7.4.6
   ATP + CDP => ADP + CTP  (cytoplasm)
   Genes: (maker_Scaffold_431-augustus-gene-0.25) or (maker_Scaffold_1758-augustus-gene-0.14)
   Note: Enzyme present in Chlorella related with the enzyme 2.7.1.1, enzyme studied in Chlorella protothecoides under stress conditions in heterotrophic-CuII

4. CTP phosphohydrolase, EC 3.6.1.5
   CTP + H2O => CDP + H+ + Phosphate  (cytoplasm)
   Genes: genemark_Scaffold_651-abinit-gene-0.33

5. CDP phosphohydrolase, EC 3.6.1.5
   CDP + H2O => CMP + H+ + Phosphate  (cytoplasm)
   Genes: genemark_Scaffold_651-abinit-gene-0.33

6. 2'-Deoxycytidine diphosphate:oxidized-thioredoxin 2'-oxidoreductase, EC 1.17.4.1
   CDP + Reduced thioredoxin => dCDP + H2O + Oxidized thioredoxin  (cytoplasm)
   Genes: (augustus_masked_Scaffold_13-abinit-gene-0.17 and genemark_Scaffold_704-abinit-gene-0.31 and genemark_Scaffold_24-abinit-gene-0.26) or (augustus_masked_Scaffold_13-abinit-gene-0.17 and genemark_Scaffold_704-abinit-gene-0.31 and augustus_masked_Scaffold_89-abinit-gene-1.30)

7. ATP:dCDP phosphotransferase, EC 2.7.4.6
   ATP + dCDP => ADP + dCTP  (cytoplasm)
   Genes: (maker_Scaffold_431-augustus-gene-0.25) or (maker_Scaffold_1758-augustus-gene-0.14)
   Note: Enzyme present in Chlorella related with the enzyme 2.7.1.1, enzyme studied in Chlorella protothecoides under stress conditions in heterotrophic-CuII

8. dCTP:cytidine 5'-phosphotransferase, EC 2.7.1.48
   Cytidine + dCTP => CMP + dCDP + H+  (cytoplasm)
   Genes: maker_Scaffold_2053-augustus-gene-0.13

9. dCTP:uridine 5'-phosphotransferase, EC 2.7.1.48
   dCTP + Uridine => dCDP + H+ + UMP  (cytoplasm)
   Genes: maker_Scaffold_2053-augustus-gene-0.13

10. UMP kinase, EC 2.7.4.22, 2.7.4.14
   ATP + UMP => ADP + UDP  (cytoplasm)
   Genes: maker_Scaffold_123-augustus-gene-0.233

11. Uridine 5'-monophosphate phosphohydrolase, EC 3.1.3.5
   H2O + UMP => Phosphate + Uridine  (cytoplasm)
   Genes: (maker_Scaffold_336-augustus-gene-0.62) or (maker_Scaffold_1250-snap-gene-0.72)

12. ATP:uridine 5'-phosphotransferase, EC 2.7.1.48
   ATP + Uridine => ADP + H+ + UMP  (cytoplasm)
   Genes: maker_Scaffold_2053-augustus-gene-0.13

13. uracil phosphoribosyltransferase, EC 2.4.2.9
   Diphosphate + UMP <=> 5-Phospho-alpha-D-ribose 1-diphosphate + Uracil  (cytoplasm)
   Note: Reaction from C. reinhardtii.

14. orotate phosphoribosyltransferase, EC 2.4.2.10
   Orotidine 5'-phosphate + Diphosphate <=> Orotate + 5-Phospho-alpha-D-ribose 1-diphosphate  (cytoplasm)
   Genes: genemark_Scaffold_756-abinit-gene-0.11

15. dihydroorotate oxidase, EC 1.3.3.1
   (S)-Dihydroorotate + O2 <=> Hydrogen peroxide + Orotate  (cytoplasm)
   Genes: maker_Scaffold_1105-augustus-gene-0.51
   Note: Enzyme studied in Chlorella pyrenoidosa.

16. uridine phosphorylase, EC 2.4.2.3
   Phosphate + Uridine <=> alpha-D-Ribose 1-phosphate + Uracil  (cytoplasm)
   Genes: snap_masked_Scaffold_556-abinit-gene-0.35
   Note: No references. Subcellular localization prediction methods determined that the reaction most likely takes place in the Cytoplasm. High gene homology with C. variabilis was determined. Reaction from C. reinhardtii.

17. dATP:uridine 5'-phosphotransferase, EC 2.7.1.48
   dATP + Uridine => dADP + H+ + UMP  (cytoplasm)
   Genes: maker_Scaffold_2053-augustus-gene-0.13

18. dGTP:uridine 5'-phosphotransferase, EC 2.7.1.48
   dGTP + Uridine => dGDP + H+ + UMP  (cytoplasm)
   Genes: maker_Scaffold_2053-augustus-gene-0.13

19. dTTP:uridine 5'-phosphotransferase, EC 2.7.1.48
   dTTP + Uridine => dTDP + H+ + UMP  (cytoplasm)
   Genes: maker_Scaffold_2053-augustus-gene-0.13

20. ATP:dTDP phosphotransferase, EC 2.7.4.6
   ATP + dTDP => ADP + dTTP  (cytoplasm)
   Genes: (maker_Scaffold_431-augustus-gene-0.25) or (maker_Scaffold_1758-augustus-gene-0.14)
   Note: Enzyme present in Chlorella related with the enzyme 2.7.1.1, enzyme studied in Chlorella protothecoides under stress conditions in heterotrophic-CuII

21. dTTP nucleotidohydrolase, EC 3.6.1.5
   dTTP + H2O => dTDP + H+ + Phosphate  (cytoplasm)
   Genes: genemark_Scaffold_651-abinit-gene-0.33

22. dTDP phosphohydrolase, EC 3.6.1.5
   dTDP + H2O => dTMP + H+ + Phosphate  (cytoplasm)
   Genes: genemark_Scaffold_651-abinit-gene-0.33

23. ATP:dTMP phosphotransferase, EC 2.7.4.9
   ATP + dTMP => ADP + dTDP  (cytoplasm)
   Genes: maker_Scaffold_81-snap-gene-0.140

24. Thymidylate 5'-phosphohydrolase, EC 3.1.3.5
   dTMP + H2O => Phosphate + Thymidine  (cytoplasm)
   Genes: (maker_Scaffold_336-augustus-gene-0.62) or (maker_Scaffold_1250-snap-gene-0.72)

25. ATP:thymidine 5'-phosphotransferase, EC 2.7.1.21
   ATP + Thymidine => ADP + dTMP + H+  (cytoplasm)
   Genes: maker_Scaffold_439-augustus-gene-0.185
   Note: Enzyme studied in Chlorella, enzyme activity increased periodically between the 8th and 18th hour after beginning  of the light period.

26. dTTP:cytidine 5'-phosphotransferase, EC 2.7.1.48
   Cytidine + dTTP => CMP + dTDP + H+  (cytoplasm)
   Genes: maker_Scaffold_2053-augustus-gene-0.13

27. dUTP:uridine 5'-phosphotransferase, EC 2.7.1.48
   dUTP + Uridine => dUDP + H+ + UMP  (cytoplasm)
   Genes: maker_Scaffold_2053-augustus-gene-0.13

28. ATP:dUDP phosphotransferase, EC 2.7.4.6
   ATP + dUDP => ADP + dUTP  (cytoplasm)
   Genes: (maker_Scaffold_431-augustus-gene-0.25) or (maker_Scaffold_1758-augustus-gene-0.14)
   Note: Enzyme present in Chlorella related with the enzyme 2.7.1.1, enzyme studied in Chlorella protothecoides under stress conditions in heterotrophic-CuII

29. dUTP:cytidine 5'-phosphotransferase, EC 2.7.1.48
   Cytidine + dUTP => CMP + dUDP + H+  (cytoplasm)
   Genes: maker_Scaffold_2053-augustus-gene-0.13

30. dUTP nucleotidohydrolase, EC 3.6.1.23, 3.6.1.19
   dUTP + H2O => dUMP + H+ + Diphosphate  (cytoplasm)
   Genes: genemark_Scaffold_1331-abinit-gene-0.9
   Note: Subcellular localization prediction methods determined that the reaction most likely takes place in the cytoplasm. High gene homology with C. variabilis were determined. Reaction from C. reinhardtii.

31. dTMP kinase, EC 2.7.4.9
   ATP + dUMP => ADP + dUDP  (cytoplasm)
   Genes: maker_Scaffold_81-snap-gene-0.140

32. 2'-Deoxyuridine 5'-monophosphate phosphohydrolase, EC 3.1.3.5
   dUMP + H2O => Deoxyuridine + Phosphate  (cytoplasm)
   Genes: (maker_Scaffold_336-augustus-gene-0.62) or (maker_Scaffold_1250-snap-gene-0.72)

33. ATP:deoxyuridine 5'-phosphotransferase, EC 2.7.1.21
   ATP + Deoxyuridine => ADP + dUMP + H+  (cytoplasm)
   Genes: maker_Scaffold_439-augustus-gene-0.185
   Note: Enzyme studied in Chlorella, enzyme activity increased periodically between the 8th and 18th hour after beginning  of the light period.

34. GTP:uridine 5'-phosphotransferase, EC 2.7.1.48
   GTP + Uridine => GDP + H+ + UMP  (cytoplasm)
   Genes: maker_Scaffold_2053-augustus-gene-0.13

35. ITP:uridine 5'-phosphotransferase, EC 2.7.1.48
   ITP + Uridine => H+ + IDP + UMP  (cytoplasm)
   Genes: maker_Scaffold_2053-augustus-gene-0.13

36. UTP:uridine 5'-phosphotransferase, EC 2.7.1.48
   Uridine + UTP => H+ + UDP + UMP  (cytoplasm)
   Genes: maker_Scaffold_2053-augustus-gene-0.13

37. dCTP nucleotidohydrolase, EC 3.6.1.12, 3.6.1.65
   dCTP + H2O => dCMP + H+ + Diphosphate  (cytoplasm)
   Genes: genemark_Scaffold_1006-abinit-gene-0.10
   Note: Enzyme found in Chlorella virus

38. ATP:dCMP phosphotransferase, EC 2.7.4.14
   ATP + dCMP => ADP + dCDP  (cytoplasm)
   Genes: maker_Scaffold_123-augustus-gene-0.233

39. dCMP aminohydrolase, EC 3.5.4.12
   dCMP + H+ + H2O => dUMP + Ammonium  (cytoplasm)
   Genes: genemark_Scaffold_1020-abinit-gene-0.25
   Note: dCMP deaminase, or deoxycytidylate amino hydrolase, which has been detected and assayed in Chlorella

40. 2'-Deoxycytidine 5'-monophosphate phosphohydrolase, EC 3.1.3.5
   dCMP + H2O => Deoxycytidine + Phosphate  (cytoplasm)
   Genes: (maker_Scaffold_336-augustus-gene-0.62) or (maker_Scaffold_1250-snap-gene-0.72)

41. Deoxycytidine aminohydrolase, EC 3.5.4.5
   Deoxycytidine + H+ + H2O => Deoxyuridine + Ammonium  (cytoplasm)
   Genes: maker_Scaffold_1493-augustus-gene-0.32

42. deoxycytidine kinase, EC 2.7.1.74
   ATP + Deoxycytidine <=> ADP + dCMP + H+  (cytoplasm)
   Genes: maker_Scaffold_1202-augustus-gene-0.37
   Note: Enzyme found in Chlorella virus

43. thioredoxin-disulfide reductase, cytosol, EC 1.8.1.9
   H+ + Nicotinamide adenine dinucleotide phosphate - reduced + Oxidized thioredoxin => Nicotinamide adenine dinucleotide phosphate + Reduced thioredoxin  (cytoplasm)
   Genes: (genemark_Scaffold_24-abinit-gene-0.26 and genemark_Scaffold_123-abinit-gene-0.59) or (maker_Scaffold_234-snap-gene-0.216) or (augustus_masked_Scaffold_89-abinit-gene-1.30 and genemark_Scaffold_123-abinit-gene-0.59)

44. 2'-Deoxycytidine 5'-triphosphate:oxydized-thioredoxin 2'-oxidoreductase, EC 1.17.4.2
   CTP + Reduced thioredoxin => dCTP + H2O + Oxidized thioredoxin  (cytoplasm)
   Note: Putative genes encoded on the Chlorelia virus PBCV-la

45. 2'-Deoxyuridine 5'-diphosphate:oxidized-thioredoxin 2'-oxidoreductase, EC 1.17.4.1
   Reduced thioredoxin + UDP => dUDP + H2O + Oxidized thioredoxin  (cytoplasm)
   Genes: (augustus_masked_Scaffold_13-abinit-gene-0.17 and genemark_Scaffold_704-abinit-gene-0.31 and genemark_Scaffold_24-abinit-gene-0.26) or (augustus_masked_Scaffold_13-abinit-gene-0.17 and genemark_Scaffold_704-abinit-gene-0.31 and augustus_masked_Scaffold_89-abinit-gene-1.30)

46. 2'-Deoxyuridine 5'-triphosphate:oxydized-thioredoxin 2'-oxidoreductase, EC 1.17.4.2
   Reduced thioredoxin + UTP => dUTP + H2O + Oxidized thioredoxin  (cytoplasm)
   Note: Putative genes encoded on the Chlorelia virus PBCV-la

47. ATP:dCDP phosphotransferase, mitochondria, EC 2.7.4.6
   ATP + dCDP => ADP + dCTP  (mitochondria)
   Genes: (maker_Scaffold_431-augustus-gene-0.25) or (maker_Scaffold_1758-augustus-gene-0.14)
   Note: Enzyme present in Chlorella related with the enzyme 2.7.1.1, enzyme studied in Chlorella protothecoides under stress conditions in heterotrophic-CuII

48. ATP:dTDP phosphotransferase, mitochondria, EC 2.7.4.6
   ATP + dTDP => ADP + dTTP  (mitochondria)
   Genes: (maker_Scaffold_431-augustus-gene-0.25) or (maker_Scaffold_1758-augustus-gene-0.14)
   Note: Enzyme present in Chlorella related with the enzyme 2.7.1.1, enzyme studied in Chlorella protothecoides under stress conditions in heterotrophic-CuII

49. ATP:dUDP phosphotransferase, mitochondria, EC 2.7.4.6
   ATP + dUDP => ADP + dUTP  (mitochondria)
   Genes: (maker_Scaffold_431-augustus-gene-0.25) or (maker_Scaffold_1758-augustus-gene-0.14)
   Note: Enzyme present in Chlorella related with the enzyme 2.7.1.1, enzyme studied in Chlorella protothecoides under stress conditions in heterotrophic-CuII

50. ATP:UDP phosphotransferase, EC 2.7.4.6
   ATP + UDP => ADP + UTP  (cytoplasm)
   Genes: (maker_Scaffold_431-augustus-gene-0.25) or (maker_Scaffold_1758-augustus-gene-0.14)
   Note: Enzyme present in Chlorella related with the enzyme 2.7.1.1, enzyme studied in Chlorella protothecoides under stress conditions in heterotrophic-CuII

51. UTP:ammonia ligase (ADP-forming), EC 6.3.4.2
   ATP + Ammonium + UTP => ADP + CTP + 2 H+ + Phosphate  (cytoplasm)
   Genes: maker_Scaffold_835-augustus-gene-0.87

52. UTP:cytidine 5'-phosphotransferase, EC 2.7.1.48
   Cytidine + UTP => CMP + H+ + UDP  (cytoplasm)
   Genes: maker_Scaffold_2053-augustus-gene-0.13

53. UTP:L-glutamine amido-ligase (ADP-forming), EC 6.3.4.2
   ATP + L-Glutamine + H2O + UTP => ADP + CTP + L-Glutamate + 2 H+ + Phosphate  (cytoplasm)
   Genes: maker_Scaffold_835-augustus-gene-0.87

54. UTP phosphohydrolase, EC 3.6.1.5
   H2O + UTP => H+ + Phosphate + UDP  (cytoplasm)
   Genes: genemark_Scaffold_651-abinit-gene-0.33

55. Uridine triphosphate pyrophosphohydrolase, EC 3.6.1.19
   H2O + UTP => H+ + Diphosphate + UMP  (cytoplasm)
   Note: Reaction from C. reinhardtii.

56. ATP:UDP phosphotransferase, mitochondria, EC 2.7.4.6
   ATP + UDP => ADP + UTP  (mitochondria)
   Genes: (maker_Scaffold_431-augustus-gene-0.25) or (maker_Scaffold_1758-augustus-gene-0.14)
   Note: Enzyme present in Chlorella related with the enzyme 2.7.1.1, enzyme studied in Chlorella protothecoides under stress conditions in heterotrophic-CuII

57. Cytidine-5'-monophosphate phosphohydrolase, EC 3.1.3.5
   CMP + H2O => Cytidine + Phosphate  (cytoplasm)
   Genes: (maker_Scaffold_336-augustus-gene-0.62) or (maker_Scaffold_1250-snap-gene-0.72)

58. ATP:cytidine 5'-phosphotransferase, EC 2.7.1.48
   ATP + Cytidine => ADP + CMP + H+  (cytoplasm)
   Genes: maker_Scaffold_2053-augustus-gene-0.13

59. cytidine deaminase, EC 3.5.4.5
   Cytidine + H+ + H2O => Ammonium + Uridine  (cytoplasm)
   Genes: maker_Scaffold_1493-augustus-gene-0.32

60. Cytidine ribohydrolase, EC 3.2.2.8
   Cytidine + H2O => Cytosine + D-Ribose  (cytoplasm)
   Genes: genemark_Scaffold_851-abinit-gene-0.10

61. cytosine deaminase, EC 3.5.4.1
   Cytosine + H+ + H2O => Ammonium + Uracil  (cytoplasm)
   Genes: (genemark_Scaffold_1485-abinit-gene-0.5) or (genemark_Scaffold_1020-abinit-gene-0.25)
   Note: dCMP deaminase, or deoxycytidylate amino hydrolase, which has been detected and assayed in Chlorella

62. dATP:cytidine 5'-phosphotransferase, EC 2.7.1.48
   Cytidine + dATP => CMP + dADP + H+  (cytoplasm)
   Genes: maker_Scaffold_2053-augustus-gene-0.13

63. dGTP:cytidine 5'-phosphotransferase, EC 2.7.1.48
   Cytidine + dGTP => CMP + dGDP + H+  (cytoplasm)
   Genes: maker_Scaffold_2053-augustus-gene-0.13

64. GTP:cytidine 5'-phosphotransferase, EC 2.7.1.48
   Cytidine + GTP => CMP + GDP + H+  (cytoplasm)
   Genes: maker_Scaffold_2053-augustus-gene-0.13

65. ITP:cytidine 5'-phosphotransferase, EC 2.7.1.48
   Cytidine + ITP => CMP + H+ + IDP  (cytoplasm)
   Genes: maker_Scaffold_2053-augustus-gene-0.13

66. hydrogen-carbonate:L-glutamine amido-ligase, EC 6.3.5.5
   2 ATP + L-Glutamine + H2O + Bicarbonate => 2 ADP + Carbamoyl phosphate + L-Glutamate + 2 H+ + Phosphate  (cytoplasm)
   Genes: maker_Scaffold_556-augustus-gene-0.46 and augustus_masked_Scaffold_835-abinit-gene-0.5

67. aspartate carbamoyltransferase, cytosol, EC 2.1.3.2
   L-Aspartate + Carbamoyl phosphate => N-Carbamoyl-L-aspartate + Phosphate  (cytoplasm)
   Genes: genemark_Scaffold_2835-abinit-gene-0.1

68. hydrogen-carbonate:L-glutamine amido-ligase, mitochondria, EC 6.3.5.5
   2 ATP + L-Glutamine + H2O + Bicarbonate => 2 ADP + Carbamoyl phosphate + L-Glutamate + 2 H+ + Phosphate  (mitochondria)
   Genes: maker_Scaffold_556-augustus-gene-0.46 and augustus_masked_Scaffold_835-abinit-gene-0.5

69. aspartate carbamoyltransferase, mitochondria, EC 2.1.3.2
   L-Aspartate + Carbamoyl phosphate => N-Carbamoyl-L-aspartate + Phosphate  (mitochondria)
   Genes: genemark_Scaffold_2835-abinit-gene-0.1

70. dihydroorotase, EC 3.5.2.3
   N-Carbamoyl-L-aspartate <=> (S)-Dihydroorotate + H+ + H2O  (mitochondria)
   Genes: genemark_Scaffold_335-abinit-gene-0.8

71. dihydroorotate oxidase, mitochondria, EC 1.3.3.1
   (S)-Dihydroorotate + H+ + O2 <=> Hydrogen peroxide + Orotate  (mitochondria)
   Genes: maker_Scaffold_1105-augustus-gene-0.51

72. orotidine-5'-phosphate decarboxylase, EC 4.1.1.23
   H+ + Orotidine 5'-phosphate => CO2 + UMP  (cytoplasm)
   Genes: genemark_Scaffold_756-abinit-gene-0.11

73. thioredoxin-disulfide reductase, chloroplast, EC 1.8.1.9
   H+ + Nicotinamide adenine dinucleotide phosphate - reduced + Oxidized thioredoxin => Nicotinamide adenine dinucleotide phosphate + Reduced thioredoxin  (chloroplast)
   Genes: (genemark_Scaffold_123-abinit-gene-0.59 and maker_Scaffold_324-augustus-gene-0.51) or (genemark_Scaffold_123-abinit-gene-0.59 and maker_Scaffold_1792-snap-gene-0.41) or (genemark_Scaffold_123-abinit-gene-0.59 and genemark_Scaffold_242-abinit-gene-0.5) or (genemark_Scaffold_123-abinit-gene-0.59 and augustus_masked_Scaffold_797-abinit-gene-0.1) or (genemark_Scaffold_123-abinit-gene-0.59) or (maker_Scaffold_234-snap-gene-0.216 and maker_Scaffold_324-augustus-gene-0.51) or (genemark_Scaffold_123-abinit-gene-0.59) or (maker_Scaffold_234-snap-gene-0.216 and maker_Scaffold_1792-snap-gene-0.41) or (maker_Scaffold_234-snap-gene-0.216 and genemark_Scaffold_242-abinit-gene-0.5) or (maker_Scaffold_234-snap-gene-0.216 and augustus_masked_Scaffold_797-abinit-gene-0.1)

74. UDP-glucose glucophosphohydrolase, EC 3.6.1.45
   H2O + UDP-glucose => D-Glucose 1-phosphate + 2 H+ + UMP  (cytoplasm)
   Note: Reaction from C. reinhardtii.

75. UDP phosphohydrolase, EC 3.6.1.5
   H2O + UDP => H+ + Phosphate + UMP  (cytoplasm)
   Genes: genemark_Scaffold_651-abinit-gene-0.33

Genes: genemark_Scaffold_2835-abinit-gene-0.1, maker_Scaffold_431-augustus-gene-0.25, maker_Scaffold_1758-augustus-gene-0.14, maker_Scaffold_123-augustus-gene-0.233, maker_Scaffold_2053-augustus-gene-0.13, maker_Scaffold_81-snap-gene-0.140, maker_Scaffold_1493-augustus-gene-0.32, genemark_Scaffold_651-abinit-gene-0.33, maker_Scaffold_336-augustus-gene-0.62, maker_Scaffold_1250-snap-gene-0.72, genemark_Scaffold_1485-abinit-gene-0.5, genemark_Scaffold_1020-abinit-gene-0.25, genemark_Scaffold_851-abinit-gene-0.10, augustus_masked_Scaffold_13-abinit-gene-0.17, genemark_Scaffold_704-abinit-gene-0.31, genemark_Scaffold_24-abinit-gene-0.26, augustus_masked_Scaffold_89-abinit-gene-1.30, genemark_Scaffold_335-abinit-gene-0.8, maker_Scaffold_1105-augustus-gene-0.51, maker_Scaffold_439-augustus-gene-0.185, genemark_Scaffold_1331-abinit-gene-0.9, maker_Scaffold_556-augustus-gene-0.46, augustus_masked_Scaffold_835-abinit-gene-0.5, genemark_Scaffold_756-abinit-gene-0.11, genemark_Scaffold_123-abinit-gene-0.59, maker_Scaffold_234-snap-gene-0.216, maker_Scaffold_324-augustus-gene-0.51, maker_Scaffold_1792-snap-gene-0.41, genemark_Scaffold_242-abinit-gene-0.5, augustus_masked_Scaffold_797-abinit-gene-0.1, maker_Scaffold_835-augustus-gene-0.87, snap_masked_Scaffold_556-abinit-gene-0.35, genemark_Scaffold_1006-abinit-gene-0.10, maker_Scaffold_1202-augustus-gene-0.37